One subsystem of KBase model GCF_900011245.1, a genome-scale metabolic model of Bradyrhizobium sp.: 3 reactions and 11 genes.
The model file names no subsystems; reactions are grouped by the subsystem or pathway that their identifiers have in BiGG, VMH, KEGG or MetaCyc, so a group may be only a fragment of its pathway.

reaction | equation | compartment | EC | gene rule | PMID
6-Amino-2-oxohexanoate cyclation | 2-Oxo-6-aminocaproate -> H2O + H+ + delta1-Piperideine-2-carboxylate | cytosol | - | - | -
L-Lysine 2,3-aminomutase | L-Lysine <-> L-beta-Lysine | cytosol | 5.4.3.2 | BN2626_RS03240 | -
Butanoyl-CoA:(acceptor) 2,3-oxidoreductase | NADH + H+ + Crotonyl-CoA -> NAD + Butyryl-CoA | cytosol | 1.3.1.44, 1.3.8.1 | (BN2626_RS15570 and BN2626_RS15575) or (BN2626_RS34935 and BN2626_RS23645 and BN2626_RS13490 and BN2626_RS28725 and BN2626_RS17875 and BN2626_RS34440 and BN2626_RS03140 and BN2626_RS11510) | -

Subsystem: Lysine degradation